One subsystem of FNEF8-bin_25_2 (celawson87/reverseEcology), a genome-scale metabolic model of an organism or community that the file does not name: 3 reactions and 4 genes.
The model file names no subsystems; reactions are grouped by the subsystem or pathway that their identifiers have in BiGG, VMH, KEGG or MetaCyc, so a group may be only a fragment of its pathway.

- 3 NADH + 5 H+ + Nitrite => 2 H2O + 3 NAD + NH3 in the cytosol. ammonium-hydroxide:NADP+ oxidoreductase (EC 1.6.6.-, 1.7.1.15, 1.7.1.4), encoded by FNEF8-bin_25_2_._CDS_._8118.
- H+ + H2CO3 <=> H2O + CO2 in the cytosol. carbonate hydro lyase carbon dioxide forming (EC 4.2.1.1), encoded by FNEF8-bin_25_2_._CDS_._6455 or FNEF8-bin_25_2_._CDS_._6283 or FNEF8-bin_25_2_._CDS_._9903.
- 3 NADPH + 5 H+ + Nitrite => 2 H2O + 3 NADP + NH3 in the cytosol. Nitrite reductase NADPH (EC 1.7.1.4), encoded by FNEF8-bin_25_2_._CDS_._8118.

Genes: FNEF8-bin_25_2_._CDS_._8118, FNEF8-bin_25_2_._CDS_._6455, FNEF8-bin_25_2_._CDS_._6283, FNEF8-bin_25_2_._CDS_._9903

Subsystem: Nitrogen metabolism